Tetrahydrobiopterin metabolism in Bacillus cereus BAG3O 2
Subsystem of AGORA2 Bacillus cereus BAG3O 2, a genome-scale metabolic model of Bacillus cereus BAG3O 2, version 2.01. It holds 5 reactions and 8 genes.

- GTP + Water → 7,8-dihydroneopterin 3-triphosphate(4-) + Formate + proton in the cytosol. GTP Cyclohydrolase I (EC 3.5.4.16), encoded by 1053182.3.4086_1.peg. Rhea 17476; KEGG R00424; MetaNetX MNXR100453.
- 7,8-dihydroneopterin 3-triphosphate(4-) → 6-pyruvoyl-5,6,7,8-tetrahydropterin + triphosphate(5-) in the cytosol. 6-Pyruvoyltetrahydropterin Synthase (EC 4.2.3.12), encoded by WP_000368414.1. Rhea 22051; KEGG R04286; MetaNetX MNXR103331.
- 4a-hydroxytetrahydrobiopterin → 6,7-dihydrobiopterin + Water in the cytosol. Tetrahydrobiopterin-4A-Carbinolamine Dehydratase, encoded by WP_000979538.1 or IE1_RS05975. MetaNetX MNXR104802.
- 6,7-dihydrobiopterin + proton + Nicotinamide adenine dinucleotide - reduced → Nicotinamide adenine dinucleotide + 5,6,7,8-tetrahydrobiopterin in the cytosol. 6, 7-Dihydropteridine Reductase (EC 1.5.1.34), encoded by IE1_RS12840 or WP_001170962.1 or IE1_RS11500 or WP_001987238.1. MetaNetX MNXR97436.
- 6,7-dihydrobiopterin + proton + Nicotinamide adenine dinucleotide phosphate - reduced → Nicotinamide adenine dinucleotide phosphate + 5,6,7,8-tetrahydrobiopterin in the cytosol. NADPH:6, 7-Dihydropteridine Oxidoreductase Ec:1.5.1.34, encoded by IE1_RS12840 or WP_001170962.1 or IE1_RS11500 or WP_001987238.1. MetaNetX MNXR105334.

Genes: IE1_RS12840, WP_001170962.1, IE1_RS11500, WP_001987238.1, 1053182.3.4086_1.peg, WP_000368414.1, WP_000979538.1, IE1_RS05975